Folate biosynthesis in Alistipes onderdonkii subsp. vulgaris
Subsystem of 2585117.3 (emmamglass/ProbioticsAndWomensHealth), a genome-scale metabolic model of Alistipes onderdonkii subsp. vulgaris. It holds 13 reactions and 13 genes.
The model file names no subsystems; reactions are grouped by the subsystem or pathway that their identifiers have in BiGG, VMH, KEGG or MetaCyc, so a group may be only a fragment of its pathway.
Gene identifiers with a prefix, such as mpz:Marpi_1498, appear to be sequence matches in KEGG and can belong to other species.

- H2O + GTP -> 8-amino-2,12,12-trihydroxy-4,4a,5a,6,9,10,11,11a,12,12a-decahydro-[1,3,2]dioxaphosphinino[4',5':5,6]pyrano[3,2-g]pteridine 2-oxide + PPi + H+ in the cytosol. Molybdenum Cofactor Biosynthesis Protein 1 (EC 4.1.99.18), encoded by mpz:Marpi_1498 or rhw:BFN03_05035.
- H2O + GTP -> Formamidopyrimidine nucleoside triphosphate + H+ in the cytosol. Gtp 8,9-Hydrolase (EC 3.5.4.16), encoded by aok:A3BBH6_12710 or wsu:WS2117 or fva:FV113G1_34140.
- H2O + Formamidopyrimidine nucleoside triphosphate <-> 2,5-Diaminopyrimidine nucleoside triphosphate + Formate + H+ in the cytosol. Formamidopyrimidine Nucleoside Triphosphate Amidohydrolase (EC 3.5.4.16), encoded by aok:A3BBH6_12710 or wsu:WS2117 or fva:FV113G1_34140.
- 2,5-Diaminopyrimidine nucleoside triphosphate <-> 2,5-Diamino-6-(5'-triphosphoryl-3',4'-trihydroxy-2'-oxopentyl)- amino-4-oxopyrimidine in the cytosol. 2,5-Diaminopyrimidine Nucleoside Triphosphate Mutase (EC 3.5.4.16), encoded by aok:A3BBH6_12710 or wsu:WS2117 or fva:FV113G1_34140.
- 2,5-Diamino-6-(5'-triphosphoryl-3',4'-trihydroxy-2'-oxopentyl)- amino-4-oxopyrimidine -> 7,8-Dihydroneopterin 3'-triphosphate + H2O in the cytosol. 2-Amino-4-Hydroxy-6-(Erythro-1,2,3-Trihydroxypropyl) Dihydropteridine Triphosphate Hydrolase (EC 3.5.4.16), encoded by aok:A3BBH6_12710 or wsu:WS2117 or fva:FV113G1_34140.
- 3 H2O + 7,8-Dihydroneopterin 3'-triphosphate -> Dihydroneopterin + 3 Phosphate + 2 H+ in the cytosol. 2-Amino-4-Hydroxy-6-(Erythro-1,2,3-Trihydroxypropyl) Dihydropteridine Triphosphate Phosphohydrolase (Alkaline Optimum) (EC 3.1.3.1), encoded by aok:A3BBH6_01400 or aok:A3BBH6_20100.
- Dihydroneopterin <-> Glycolaldehyde + 6-hydroxymethyl dihydropterin in the cytosol. Dihydroneopterin Aldolase (EC 4.1.2.25), encoded by aok:A3BBH6_16400.
- ABEE + 6-hydroxymethyl dihydropterin <-> H2O + Dihydropteroate in the cytosol. 2-Amino-4-hydroxy-6-hydroxymethyl-7,8-dihydropteridine:4- (EC 2.5.1.15), encoded by aok:A3BBH6_24180.
- Dihydropteroate + ATP + L-Glutamate -> Dihydrofolate + ADP + Phosphate + H+ in the cytosol. 7,8-dihydrofolate synthetase (EC 6.3.2.12, 6.3.2.17), encoded by aok:A3BBH6_14410 or erm:EYR00_09860.
- ATP + 6-hydroxymethyl dihydropterin <-> AMP + 2 H+ + 2-Amino-4-hydroxy-6-hydroxymethyl-7-8-dihydropteridinediphosphate in the cytosol. 2-amino-4-hydroxy-6-hydroxymethyldihydropteridine diphosphokinase (EC 2.7.6.3), encoded by aok:A3BBH6_13640.
- ABEE + 2-Amino-4-hydroxy-6-hydroxymethyl-7-8-dihydropteridinediphosphate -> PPi + Dihydropteroate in the cytosol. (2-amino-4-hydroxy-7,8-dihydropteridin-6-yl)methyl-diphosphate:4-aminobenzoate 2-amino-4-hydroxydihydropteridine-6-methenyltransferase (EC 2.5.1.15), encoded by aok:A3BBH6_24180.
- 7,8-Dihydroneopterin 3'-triphosphate <-> 6-Pyruvoyltetrahydropterin + Triphosphate in the cytosol. 2-Amino-4-Hydroxy-6-(Erythro-1,2,3-Trihydroxypropyl) Dihydropteridine Triphosphate Lyase (EC 4.2.3.12), encoded by aok:A3BBH6_12980.
- H2O + 7,8-Dihydroneopterin 3'-triphosphate <-> 2-amino-4-oxo-3,4,5,6,7,8-hexahydropteridine-6-carboxylate + H+ + Acetaldehyde + Triphosphate in the cytosol. 7,8-Dihydroneopterin 3'-Triphosphate Acetaldehyde-Lyase (6-Carboxy-5,6,7,8-Tetrahydropterin And Triphosphate-Forming) (EC 4.1.2.50), encoded by aok:A3BBH6_12980.

Genes: mpz:Marpi_1498, rhw:BFN03_05035, aok:A3BBH6_12710, wsu:WS2117, fva:FV113G1_34140, aok:A3BBH6_14410, erm:EYR00_09860, aok:A3BBH6_01400, aok:A3BBH6_20100, aok:A3BBH6_16400, aok:A3BBH6_24180, aok:A3BBH6_12980, aok:A3BBH6_13640